Organism: Mus musculus
Category: Metabolic

Steps
1. NADH + Dihydroxyacetone phosphate + Hydrogen Ion => NAD + Glycerol 3-phosphate; catalyst: Glycerol-3-phosphate dehydrogenase [NAD(+)], cytoplasmic (Gpd1)
2. Eicosanoyl-CoA + Glycerol 3-phosphate => Coenzyme A + LPA(20:0/0:0); catalyst: Glycerol-3-phosphate acyltransferase 1, mitochondrial (Gpam)
3. Transport: LPA(20:0/0:0) [Mitochondrial Outer Membrane] => LPA(20:0/0:0) [Endoplasmic Reticulum Membrane]
4. LPA(20:0/0:0) + Meadoyl-CoA => Coenzyme A + PA(20:0/20:3(5Z,8Z,11Z)); catalyst: 1-acyl-sn-glycerol-3-phosphate acyltransferase beta (Agpat2)
5. PA(20:0/20:3(5Z,8Z,11Z)) + Water => DG(20:0/20:3(5Z,8Z,11Z)/0:0) + Phosphate; catalyst: Phosphatidate phosphatase LPIN1 (Lpin1)
6. Clupanodonoyl-CoA + DG(20:0/20:3(5Z,8Z,11Z)/0:0) => Coenzyme A + TG(20:0/20:3(5Z,8Z,11Z)/22:5(7Z,10Z,13Z,16Z,19Z)); catalyst: Diacylglycerol O-acyltransferase 1 (Dgat1)

Linked pathways
Glycolysis via Dihydroxyacetone phosphate

Proteins
Diacylglycerol O-acyltransferase 1 (Dgat1, Q9Z2A7); Glycerol-3-phosphate acyltransferase 1, mitochondrial (Gpam, Q61586); Phosphatidate phosphatase LPIN1 (Lpin1, Q91ZP3); 1-acyl-sn-glycerol-3-phosphate acyltransferase beta (Agpat2, Q8K3K7); Glycerol-3-phosphate dehydrogenase [NAD(+)], cytoplasmic (Gpd1, P13707)

Metabolites
Clupanodonoyl-CoA; Coenzyme A; DG(20:0/20:3(5Z,8Z,11Z)/0:0); Dihydroxyacetone phosphate; Eicosanoyl-CoA; Glycerol 3-phosphate; Hydrogen Ion; LPA(20:0/0:0); Meadoyl-CoA; NAD; NADH; PA(20:0/20:3(5Z,8Z,11Z)); Phosphate; TG(20:0/20:3(5Z,8Z,11Z)/22:5(7Z,10Z,13Z,16Z,19Z)); Water

Description
A triglyceride (TG, triacylglycerol, TAG, or triacylglyceride) is an ester derived from glycerol and three fatty acids. Triglycerides are the main constituents of body fat in humans and other animals, as well as vegetable fat. They are also present in the blood to enable the bidirectional transference of adipose fat and blood glucose from the liver, and are a major component of human skin oils (Wikipedia). De novo biosynthesis of triglycerides is also known as the phosphatidic acid pathway, and it is mainly associated with the liver and adipose tissue. All membrane-localized enzymes are coloured dark green in the image. First, dihydroxyacetone phosphate (or glycerone phosphate) from glycolysis is used by the cytosolic enzyme glycerol-3-phosphate dehydrogenase [NAD(+)] to synthesize sn-glycerol 3-phosphate. Second, the mitochondrial outer membrane enzyme glycerol-3-phosphate acyltransferase esterifies an acyl-group to the sn-1 position of sn-glycerol 3-phosphate to form 1-acyl-sn-glycerol 3-phosphate (lysophosphatidic acid or LPA). The next three steps are localized to the endoplasmic reticulum membrane. The enzyme 1-acyl-sn-glycerol-3-phosphate acyltransferase converts LPA into phosphatidic acid (1,2-diacyl-sn-glycerol 3-phosphate) by esterifying an acyl-group to the sn-2 position of the glycerol backbone. Next, magnesium-dependent phosphatidate phosphatase catalyzes the conversion of phosphatidic acid into diacylglycerol. Last, the enzyme diacylglycerol O-acyltransferase synthesizes triacylglycerol from diacylglycerol and a fatty acyl-CoA.

Pathway: De Novo Triacylglycerol Biosynthesis TG(20:0/20:3(5Z,8Z,11Z)/22:5(7Z,10Z,13Z,16Z,19Z)) (SMP0067492, PW068502)